Valine, leucine and isoleucine biosynthesis in Blautia sp. N6H1-15 (metagenomic species pangenome msp_0268)
Subsystem of Gut microbiome atlas model msp_0268, a genome-scale metabolic model of Blautia sp. N6H1-15 (metagenomic species pangenome msp_0268). It holds 13 reactions.
The model file names no subsystems; reactions are grouped by the subsystem or pathway that their identifiers have in BiGG, VMH, KEGG or MetaCyc, so a group may be only a fragment of its pathway.

1. rxn00735, EC 1.1.1.85
   NADH + CO2 + 2-Oxobutyrate <-> NAD + D-erythro-3-Methylmalate  (cytosol)

2. rxn02751
   H2O + Citraconate <-> D-erythro-3-Methylmalate  (cytosol)

3. L-Valine:pyruvate aminotransferase, EC 2.6.1.66
   Pyruvate + L-Valine <-> L-Alanine + 3-Methyl-2-oxobutanoate  (cytosol)

4. 3-Carboxy-3-hydroxy-4-methylpentanoate 3-methyl-2-oxobutanoate-lyase, EC 2.3.3.13, 4.1.3.12
   H2O + Acetyl-CoA + 3-Methyl-2-oxobutanoate -> CoA + H+ + 2-Isopropylmalate  (cytosol)

5. 2-Isopropylmalate hydro-lyase, EC 4.2.1.33
   2-Isopropylmalate <-> H2O + 2-Isopropylmaleate  (cytosol)

6. 3-Isopropylmalate hydro-lyase, EC 4.2.1.33
   3-Isopropylmalate <-> H2O + 2-Isopropylmaleate  (cytosol)

7. (R)-2-Methylmalate hydro-lyase, EC 4.2.1.35
   D-Citramalate <-> H2O + Citraconate  (cytosol)

8. 3-Isopropylmalate:NAD+ oxidoreductase, EC 1.1.1.85
   NAD + 3-Isopropylmalate <-> NADH + H+ + 2-isopropyl-3-oxosuccinate  (cytosol)

9. (R)-2,3-Dihydroxy-3-methylbutanoate:NADP+ oxidoreductase, EC 1.1.1.86
   NADPH + H+ + 2-Oxo-3-hydroxyisovalerate -> NADP + 2,3-Dihydroxy-isovalerate  (cytosol)

10. 2-aceto-2-hydroxybutanoate synthase, EC 4.1.3.18
   Pyruvate + H+ + 2-Oxobutyrate -> CO2 + 2-Aceto-2-hydroxybutanoate  (cytosol)

11. (S)-2-Aceto-2-hydroxybutanoate:NADP+ oxidoreductase (isomerizing), EC 1.1.1.86, 5.4.99.3
   2-Aceto-2-hydroxybutanoate <-> (R)-3-Hydroxy-3-methyl-2-oxopentanoate  (cytosol)

12. (R)-2,3-Dihydroxy-3-methylpentanoate:NADP+ oxidoreductase, EC 1.1.1.86
   NADPH + H+ + (R)-3-Hydroxy-3-methyl-2-oxopentanoate -> NADP + 2,3-Dihydroxy-3-methylvalerate  (cytosol)

13. (R)-2,3-Dihydroxy-3-methylpentanoate hydro-lyase, EC 4.2.1.9
   2,3-Dihydroxy-3-methylvalerate -> H2O + 3MOP  (cytosol)